Pathway: Fatty acid metabolism - Streptomyces roseirectus
KEGG pathway sroi01212
Organism: Streptomyces roseirectus (Prokaryotes > Bacteria > Actinomycetota > Streptomyces)
The steps and any description are KEGG's general ones. This genome's genes are matched to them by orthology.
Class: Pathway map

## beta-Oxidation (module M00087, complete in this genome)
1) Palmitoyl-CoA => trans-Hexadec-2-enoyl-CoA. Palmitoyl-CoA + FAD <=> trans-Hexadec-2-enoyl-CoA + FADH2 (R01279, EC 1.3.3.6, 1.3.8.7, 1.3.8.8). Catalysed by acyl-CoA oxidase: IAG44_23670, IAG44_35880; acyl-CoA dehydrogenase: IAG44_09415, IAG44_31945; long-chain-acyl-CoA dehydrogenase: IAG44_26085.
2) trans-Hexadec-2-enoyl-CoA <=> (S)-3-Hydroxyhexadecanoyl-CoA. (S)-3-Hydroxyhexadecanoyl-CoA <=> trans-Hexadec-2-enoyl-CoA + H2O (R04738, EC 4.2.1.17). Catalysed by enoyl-CoA hydratase: IAG44_11860; 3-hydroxyacyl-CoA dehydrogenase / enoyl-CoA hydratase / 3-hydroxybutyryl-CoA epimerase: IAG44_06315.
3) (S)-3-Hydroxyhexadecanoyl-CoA <=> 3-Oxopalmitoyl-CoA. (S)-3-Hydroxyhexadecanoyl-CoA + NAD+ <=> 3-Oxopalmitoyl-CoA + NADH + H+ (R04737, EC 1.1.1.35). Catalysed by 3-hydroxyacyl-CoA dehydrogenase / enoyl-CoA hydratase / 3-hydroxybutyryl-CoA epimerase: IAG44_06315; 3-hydroxyacyl-CoA dehydrogenase: IAG44_39480.
4) 3-Oxopalmitoyl-CoA <=> Tetradecanoyl-CoA + Acetyl-CoA. Tetradecanoyl-CoA + Acetyl-CoA <=> CoA + 3-Oxopalmitoyl-CoA (R03991, EC 2.3.1.16). Catalysed by acetyl-CoA acyltransferase: IAG44_09090, IAG44_33970.
5) Tetradecanoyl-CoA => trans-Tetradec-2-enoyl-CoA. Tetradecanoyl-CoA + FAD <=> trans-Tetradec-2-enoyl-CoA + FADH2 (R03990, EC 1.3.3.6, 1.3.8.7, 1.3.8.8). Catalysed by acyl-CoA oxidase: IAG44_23670, IAG44_35880; acyl-CoA dehydrogenase: IAG44_09415, IAG44_31945; long-chain-acyl-CoA dehydrogenase: IAG44_26085.
6) trans-Tetradec-2-enoyl-CoA <=> (S)-3-Hydroxytetradecanoyl-CoA. (S)-3-Hydroxytetradecanoyl-CoA <=> trans-Tetradec-2-enoyl-CoA + H2O (R04740, EC 4.2.1.17). Catalysed by enoyl-CoA hydratase: IAG44_11860; 3-hydroxyacyl-CoA dehydrogenase / enoyl-CoA hydratase / 3-hydroxybutyryl-CoA epimerase: IAG44_06315.
7) (S)-3-Hydroxytetradecanoyl-CoA <=> 3-Oxotetradecanoyl-CoA. (S)-3-Hydroxytetradecanoyl-CoA + NAD+ <=> 3-Oxotetradecanoyl-CoA + NADH (R04739, EC 1.1.1.35). Catalysed by 3-hydroxyacyl-CoA dehydrogenase / enoyl-CoA hydratase / 3-hydroxybutyryl-CoA epimerase: IAG44_06315; 3-hydroxyacyl-CoA dehydrogenase: IAG44_39480.
8) 3-Oxotetradecanoyl-CoA <=> Lauroyl-CoA + Acetyl-CoA. Lauroyl-CoA + Acetyl-CoA <=> CoA + 3-Oxotetradecanoyl-CoA (R03858, EC 2.3.1.16). Catalysed by acetyl-CoA acyltransferase: IAG44_09090, IAG44_33970.
9) Lauroyl-CoA => 2-trans-Dodecenoyl-CoA. Lauroyl-CoA + FAD <=> 2-trans-Dodecenoyl-CoA + FADH2 (R03857, EC 1.3.3.6, 1.3.8.7, 1.3.8.8). Catalysed by acyl-CoA oxidase: IAG44_23670, IAG44_35880; acyl-CoA dehydrogenase: IAG44_09415, IAG44_31945; long-chain-acyl-CoA dehydrogenase: IAG44_26085.
10) 2-trans-Dodecenoyl-CoA <=> (S)-3-Hydroxydodecanoyl-CoA. (S)-3-Hydroxydodecanoyl-CoA <=> 2-trans-Dodecenoyl-CoA + H2O (R04170, EC 4.2.1.17). Catalysed by enoyl-CoA hydratase: IAG44_11860; 3-hydroxyacyl-CoA dehydrogenase / enoyl-CoA hydratase / 3-hydroxybutyryl-CoA epimerase: IAG44_06315.
11) (S)-3-Hydroxydodecanoyl-CoA <=> 3-Oxododecanoyl-CoA. (S)-3-Hydroxydodecanoyl-CoA + NAD+ <=> 3-Oxododecanoyl-CoA + NADH + H+ (R04741, EC 1.1.1.35). Catalysed by 3-hydroxyacyl-CoA dehydrogenase / enoyl-CoA hydratase / 3-hydroxybutyryl-CoA epimerase: IAG44_06315; 3-hydroxyacyl-CoA dehydrogenase: IAG44_39480.
12) 3-Oxododecanoyl-CoA <=> Decanoyl-CoA + Acetyl-CoA. Decanoyl-CoA + Acetyl-CoA <=> CoA + 3-Oxododecanoyl-CoA (R04742, EC 2.3.1.16). Catalysed by acetyl-CoA acyltransferase: IAG44_09090, IAG44_33970.
13) Decanoyl-CoA => trans-Dec-2-enoyl-CoA. Decanoyl-CoA + FAD <=> trans-Dec-2-enoyl-CoA + FADH2 (R04754, EC 1.3.3.6, 1.3.8.7, 1.3.8.8). Catalysed by acyl-CoA oxidase: IAG44_23670, IAG44_35880; acyl-CoA dehydrogenase: IAG44_09415, IAG44_31945; long-chain-acyl-CoA dehydrogenase: IAG44_26085.
14) trans-Dec-2-enoyl-CoA <=> (S)-Hydroxydecanoyl-CoA. (S)-Hydroxydecanoyl-CoA <=> trans-Dec-2-enoyl-CoA + H2O (R04744, EC 4.2.1.17). Catalysed by enoyl-CoA hydratase: IAG44_11860; 3-hydroxyacyl-CoA dehydrogenase / enoyl-CoA hydratase / 3-hydroxybutyryl-CoA epimerase: IAG44_06315.
15) (S)-Hydroxydecanoyl-CoA <=> 3-Oxodecanoyl-CoA. (S)-Hydroxydecanoyl-CoA + NAD+ <=> 3-Oxodecanoyl-CoA + NADH + H+ (R04743, EC 1.1.1.35). Catalysed by 3-hydroxyacyl-CoA dehydrogenase: IAG44_39480.
16) 3-Oxodecanoyl-CoA <=> Octanoyl-CoA + Acetyl-CoA. Octanoyl-CoA + Acetyl-CoA <=> CoA + 3-Oxodecanoyl-CoA (R03778, EC 2.3.1.16). Catalysed by acetyl-CoA acyltransferase: IAG44_09090, IAG44_33970.
17) Octanoyl-CoA => trans-Oct-2-enoyl-CoA. Octanoyl-CoA + FAD <=> trans-Oct-2-enoyl-CoA + FADH2 (R03777, EC 1.3.3.6, 1.3.8.7, 1.3.8.8). Catalysed by acyl-CoA oxidase: IAG44_23670, IAG44_35880; acyl-CoA dehydrogenase: IAG44_09415, IAG44_31945; long-chain-acyl-CoA dehydrogenase: IAG44_26085.
18) trans-Oct-2-enoyl-CoA <=> (S)-3-Hydroxyoctanoyl-CoA. (S)-3-Hydroxyoctanoyl-CoA <=> trans-Oct-2-enoyl-CoA + H2O (R04746, EC 4.2.1.17). Catalysed by enoyl-CoA hydratase: IAG44_11860; 3-hydroxyacyl-CoA dehydrogenase / enoyl-CoA hydratase / 3-hydroxybutyryl-CoA epimerase: IAG44_06315.
19) (S)-3-Hydroxyoctanoyl-CoA <=> 3-Oxooctanoyl-CoA. (S)-3-Hydroxyoctanoyl-CoA + NAD+ <=> 3-Oxooctanoyl-CoA + NADH + H+ (R04745, EC 1.1.1.35). Catalysed by 3-hydroxyacyl-CoA dehydrogenase / enoyl-CoA hydratase / 3-hydroxybutyryl-CoA epimerase: IAG44_06315; 3-hydroxyacyl-CoA dehydrogenase: IAG44_39480.
20) 3-Oxooctanoyl-CoA <=> Hexanoyl-CoA + Acetyl-CoA. Hexanoyl-CoA + Acetyl-CoA <=> CoA + 3-Oxooctanoyl-CoA (R04747, EC 2.3.1.16). Catalysed by acetyl-CoA acyltransferase: IAG44_09090, IAG44_33970.
21) Hexanoyl-CoA => trans-Hex-2-enoyl-CoA. Hexanoyl-CoA + FAD <=> trans-Hex-2-enoyl-CoA + FADH2 (R04751, EC 1.3.3.6, 1.3.8.7, 1.3.8.8). Catalysed by acyl-CoA oxidase: IAG44_23670, IAG44_35880; acyl-CoA dehydrogenase: IAG44_09415, IAG44_31945; long-chain-acyl-CoA dehydrogenase: IAG44_26085.
22) trans-Hex-2-enoyl-CoA <=> (S)-Hydroxyhexanoyl-CoA. (S)-Hydroxyhexanoyl-CoA <=> trans-Hex-2-enoyl-CoA + H2O (R04749, EC 4.2.1.17). Catalysed by enoyl-CoA hydratase: IAG44_11860; 3-hydroxyacyl-CoA dehydrogenase / enoyl-CoA hydratase / 3-hydroxybutyryl-CoA epimerase: IAG44_06315.
23) (S)-Hydroxyhexanoyl-CoA <=> 3-Oxohexanoyl-CoA. (S)-Hydroxyhexanoyl-CoA + NAD+ <=> 3-Oxohexanoyl-CoA + NADH + H+ (R04748, EC 1.1.1.35). Catalysed by 3-hydroxyacyl-CoA dehydrogenase / enoyl-CoA hydratase / 3-hydroxybutyryl-CoA epimerase: IAG44_06315; 3-hydroxyacyl-CoA dehydrogenase: IAG44_39480.
24) 3-Oxohexanoyl-CoA <=> Butanoyl-CoA + Acetyl-CoA. Acetyl-CoA + Butanoyl-CoA <=> CoA + 3-Oxohexanoyl-CoA (R01177, EC 2.3.1.16, 2.3.1.9). Catalysed by acetyl-CoA C-acetyltransferase: IAG44_02835, IAG44_06320, IAG44_12185, IAG44_16715, IAG44_24610, IAG44_28490, IAG44_30100; acetyl-CoA acyltransferase: IAG44_09090, IAG44_33970.
25) Butanoyl-CoA <=> Crotonoyl-CoA. Butanoyl-CoA + FAD <=> FADH2 + Crotonoyl-CoA (R01175, EC 1.3.3.6, 1.3.8.7). Catalysed by acyl-CoA oxidase: IAG44_23670, IAG44_35880; acyl-CoA dehydrogenase: IAG44_09415, IAG44_31945.
26) Crotonoyl-CoA <=> (S)-3-Hydroxybutanoyl-CoA. (S)-3-Hydroxybutanoyl-CoA <=> Crotonoyl-CoA + H2O (R03026, EC 4.2.1.17). Catalysed by enoyl-CoA hydratase: IAG44_11860; 3-hydroxyacyl-CoA dehydrogenase / enoyl-CoA hydratase / 3-hydroxybutyryl-CoA epimerase: IAG44_06315.
27) (S)-3-Hydroxybutanoyl-CoA <=> Acetoacetyl-CoA. (S)-3-Hydroxybutanoyl-CoA + NAD+ <=> Acetoacetyl-CoA + NADH + H+ (R01975, EC 1.1.1.35). Catalysed by 3-hydroxyacyl-CoA dehydrogenase / enoyl-CoA hydratase / 3-hydroxybutyryl-CoA epimerase: IAG44_06315; 3-hydroxyacyl-CoA dehydrogenase: IAG44_39480.
28) Acetoacetyl-CoA <=> Acetyl-CoA. 2 Acetyl-CoA <=> CoA + Acetoacetyl-CoA (R00238, EC 2.3.1.16, 2.3.1.9). Catalysed by acetyl-CoA C-acetyltransferase: IAG44_02835, IAG44_06320, IAG44_12185, IAG44_16715, IAG44_24610, IAG44_28490, IAG44_30100; acetyl-CoA acyltransferase: IAG44_09090, IAG44_33970.

## Fatty acid biosynthesis, initiation (module M00082, partly present)
1) Acetyl-CoA => Malonyl-CoA. ATP + Acetyl-CoA + HCO3- <=> ADP + Orthophosphate + Malonyl-CoA (R00742, EC 6.4.1.2). Catalysed by acetyl-CoA carboxylase, biotin carboxylase subunit: IAG44_38030; acetyl-CoA carboxylase biotin carboxyl carrier protein: IAG44_38025; acetyl-CoA/propionyl-CoA/long-chain acyl-CoA carboxylase, biotin carboxylase, biotin carboxyl carrier protein: IAG44_14720, IAG44_41415.
2) Malonyl-CoA => Malonyl-[acyl-carrier protein]. Malonyl-CoA + Acyl-carrier protein <=> CoA + Malonyl-[acyl-carrier protein] (R01626, EC 2.3.1.39). Catalysed by [acyl-carrier-protein] S-malonyltransferase: IAG44_28195, IAG44_35885, IAG44_37650.
3) From the substrate of step 1: Acetyl-CoA => Acetyl-[acyl-carrier protein]. Reaction R01624. No gene is listed for this step.
4) Acetyl-[acyl-carrier protein] + Malonyl-[acyl-carrier protein] => Acetoacetyl-[acp]. Acetyl-[acyl-carrier protein] + Malonyl-[acyl-carrier protein] <=> Acetoacetyl-[acp] + CO2 + Acyl-carrier protein (R04355, EC 2.3.1.179). Catalysed by 3-oxoacyl-[acyl-carrier-protein] synthase II: IAG44_20145, IAG44_28180.
Alternative to steps 3-4: Acetyl-CoA + Malonyl-[acyl-carrier protein] => Acetoacetyl-[acp]. Acetyl-CoA + Malonyl-[acyl-carrier protein] <=> Acetoacetyl-[acp] + CoA + CO2 (R10707, EC 2.3.1.180). Catalysed by 3-oxoacyl-[acyl-carrier-protein] synthase III: IAG44_07125, IAG44_20140, IAG44_28190, IAG44_38410.

## Further reactions
Acetoacetyl-[acp] => (3R)-3-Hydroxybutanoyl-[acyl-carrier protein]. (3R)-3-Hydroxybutanoyl-[acyl-carrier protein] + NADP+ <=> Acetoacetyl-[acp] + NADPH + H+ (R04533, EC 1.1.1.100). Catalysed by 3-oxoacyl-[acyl-carrier protein] reductase: IAG44_01205, IAG44_02960, IAG44_03055, IAG44_03515, IAG44_09595, IAG44_09645, IAG44_10400, IAG44_11620, IAG44_16720, IAG44_31260, fabG (IAG44_31345), fabG (IAG44_33850), IAG44_40285, IAG44_40525, IAG44_41390, IAG44_41400.
But-2-enoyl-[acyl-carrier protein] => Butyryl-[acp]. Butyryl-[acp] + NAD+ <=> But-2-enoyl-[acyl-carrier protein] + NADH + H+ (R04429, EC 1.3.1.9). Catalysed by enoyl-[acyl-carrier protein] reductase / trans-2-enoyl-CoA reductase (NAD+): fabV (IAG44_40835).
Butyryl-[acp] + Malonyl-[acyl-carrier protein] => 3-Oxohexanoyl-[acp]. Butyryl-[acp] + Malonyl-[acyl-carrier protein] <=> 3-Oxohexanoyl-[acp] + CO2 + Acyl-carrier protein (R04952, EC 2.3.1.179). Catalysed by 3-oxoacyl-[acyl-carrier-protein] synthase II: IAG44_20145, IAG44_28180.
3-Oxohexanoyl-[acp] => (3R)-3-Hydroxyhexanoyl-[acyl-carrier protein]. (3R)-3-Hydroxyhexanoyl-[acyl-carrier protein] + NADP+ <=> 3-Oxohexanoyl-[acp] + NADPH + H+ (R04953, EC 1.1.1.100). Catalysed by 3-oxoacyl-[acyl-carrier protein] reductase: IAG44_01205, IAG44_02960, IAG44_03055, IAG44_03515, IAG44_09595, IAG44_09645, IAG44_10400, IAG44_11620, IAG44_16720, IAG44_31260, fabG, IAG44_40285, IAG44_40525, IAG44_41390, IAG44_41400.
trans-Hex-2-enoyl-[acp] => Hexanoyl-[acp]. Hexanoyl-[acp] + NAD+ <=> trans-Hex-2-enoyl-[acp] + NADH + H+ (R04955, EC 1.3.1.9). Catalysed by enoyl-[acyl-carrier protein] reductase / trans-2-enoyl-CoA reductase (NAD+): fabV.
Hexanoyl-[acp] + Malonyl-[acyl-carrier protein] => 3-Oxooctanoyl-[acp]. Hexanoyl-[acp] + Malonyl-[acyl-carrier protein] <=> 3-Oxooctanoyl-[acp] + CO2 + Acyl-carrier protein (R04957, EC 2.3.1.179). Catalysed by 3-oxoacyl-[acyl-carrier-protein] synthase II: IAG44_20145, IAG44_28180.
3-Oxooctanoyl-[acp] => (3R)-3-Hydroxyoctanoyl-[acyl-carrier protein]. (3R)-3-Hydroxyoctanoyl-[acyl-carrier protein] + NADP+ <=> 3-Oxooctanoyl-[acp] + NADPH + H+ (R04536, EC 1.1.1.100). Catalysed by 3-oxoacyl-[acyl-carrier protein] reductase: IAG44_01205, IAG44_02960, IAG44_03055, IAG44_03515, IAG44_09595, IAG44_09645, IAG44_10400, IAG44_11620, IAG44_16720, IAG44_31260, fabG, IAG44_40285, IAG44_40525, IAG44_41390, IAG44_41400.
trans-Oct-2-enoyl-[acp] => Octanoyl-[acp]. Octanoyl-[acp] + NAD+ <=> trans-Oct-2-enoyl-[acp] + NADH + H+ (R04958, EC 1.3.1.9). Catalysed by enoyl-[acyl-carrier protein] reductase / trans-2-enoyl-CoA reductase (NAD+): fabV.
Octanoyl-[acp] + Malonyl-[acyl-carrier protein] => 3-Oxodecanoyl-[acp]. Octanoyl-[acp] + Malonyl-[acyl-carrier protein] <=> 3-Oxodecanoyl-[acp] + CO2 + Acyl-carrier protein (R04960, EC 2.3.1.179). Catalysed by 3-oxoacyl-[acyl-carrier-protein] synthase II: IAG44_20145, IAG44_28180.
3-Oxodecanoyl-[acp] => (3R)-3-Hydroxydecanoyl-[acyl-carrier protein]. (3R)-3-Hydroxydecanoyl-[acyl-carrier protein] + NADP+ <=> 3-Oxodecanoyl-[acp] + NADPH (R04534, EC 1.1.1.100). Catalysed by 3-oxoacyl-[acyl-carrier protein] reductase: IAG44_01205, IAG44_02960, IAG44_03055, IAG44_03515, IAG44_09595, IAG44_09645, IAG44_10400, IAG44_11620, IAG44_16720, IAG44_31260, fabG, IAG44_40285, IAG44_40525, IAG44_41390, IAG44_41400.
trans-Dec-2-enoyl-[acp] => Decanoyl-[acp]. Decanoyl-[acp] + NAD+ <=> trans-Dec-2-enoyl-[acp] + NADH + H+ (R04961, EC 1.3.1.9). Catalysed by enoyl-[acyl-carrier protein] reductase / trans-2-enoyl-CoA reductase (NAD+): fabV.
Decanoyl-[acp] + Malonyl-[acyl-carrier protein] => 3-Oxododecanoyl-[acp]. Decanoyl-[acp] + Malonyl-[acyl-carrier protein] <=> 3-Oxododecanoyl-[acp] + CO2 + Acyl-carrier protein (R04963, EC 2.3.1.179). Catalysed by 3-oxoacyl-[acyl-carrier-protein] synthase II: IAG44_20145, IAG44_28180.
3-Oxododecanoyl-[acp] => (3R)-3-Hydroxydodecanoyl-[acyl-carrier protein]. (3R)-3-Hydroxydodecanoyl-[acyl-carrier protein] + NADP+ <=> 3-Oxododecanoyl-[acp] + NADPH + H+ (R04964, EC 1.1.1.100). Catalysed by 3-oxoacyl-[acyl-carrier protein] reductase: IAG44_01205, IAG44_02960, IAG44_03055, IAG44_03515, IAG44_09595, IAG44_09645, IAG44_10400, IAG44_11620, IAG44_16720, IAG44_31260, fabG, IAG44_40285, IAG44_40525, IAG44_41390, IAG44_41400.
trans-Dodec-2-enoyl-[acp] => Dodecanoyl-[acyl-carrier protein]. Dodecanoyl-[acyl-carrier protein] + NAD+ <=> trans-Dodec-2-enoyl-[acp] + NADH + H+ (R04724, EC 1.3.1.9). Catalysed by enoyl-[acyl-carrier protein] reductase / trans-2-enoyl-CoA reductase (NAD+): fabV.
Dodecanoyl-[acyl-carrier protein] + Malonyl-[acyl-carrier protein] => 3-Oxotetradecanoyl-[acp]. Dodecanoyl-[acyl-carrier protein] + Malonyl-[acyl-carrier protein] <=> 3-Oxotetradecanoyl-[acp] + CO2 + Acyl-carrier protein (R04726, EC 2.3.1.179). Catalysed by 3-oxoacyl-[acyl-carrier-protein] synthase II: IAG44_20145, IAG44_28180.
3-Oxotetradecanoyl-[acp] => (3R)-3-Hydroxytetradecanoyl-[acyl-carrier protein]. (3R)-3-Hydroxytetradecanoyl-[acyl-carrier protein] + NADP+ <=> 3-Oxotetradecanoyl-[acp] + NADPH + H+ (R04566, EC 1.1.1.100). Catalysed by 3-oxoacyl-[acyl-carrier protein] reductase: IAG44_01205, IAG44_02960, IAG44_03055, IAG44_03515, IAG44_09595, IAG44_09645, IAG44_10400, IAG44_11620, IAG44_16720, IAG44_31260, fabG, IAG44_40285, IAG44_40525, IAG44_41390, IAG44_41400.
trans-Tetradec-2-enoyl-[acp] => Tetradecanoyl-[acp]. Tetradecanoyl-[acp] + NAD+ <=> trans-Tetradec-2-enoyl-[acp] + NADH + H+ (R04966, EC 1.3.1.9). Catalysed by enoyl-[acyl-carrier protein] reductase / trans-2-enoyl-CoA reductase (NAD+): fabV.
Tetradecanoyl-[acp] + Malonyl-[acyl-carrier protein] => 3-Oxohexadecanoyl-[acp]. Tetradecanoyl-[acp] + Malonyl-[acyl-carrier protein] <=> 3-Oxohexadecanoyl-[acp] + CO2 + Acyl-carrier protein (R04968, EC 2.3.1.179). Catalysed by 3-oxoacyl-[acyl-carrier-protein] synthase II: IAG44_20145, IAG44_28180.
3-Oxohexadecanoyl-[acp] => (3R)-3-Hydroxypalmitoyl-[acyl-carrier protein]. (3R)-3-Hydroxypalmitoyl-[acyl-carrier protein] + NADP+ <=> 3-Oxohexadecanoyl-[acp] + NADPH + H+ (R04543, EC 1.1.1.100). Catalysed by 3-oxoacyl-[acyl-carrier protein] reductase: IAG44_01205, IAG44_02960, IAG44_03055, IAG44_03515, IAG44_09595, IAG44_09645, IAG44_10400, IAG44_11620, IAG44_16720, IAG44_31260, fabG, IAG44_40285, IAG44_40525, IAG44_41390, IAG44_41400.
trans-Hexadec-2-enoyl-[acp] => Hexadecanoyl-[acp]. Hexadecanoyl-[acp] + NAD+ <=> trans-Hexadec-2-enoyl-[acp] + NADH + H+ (R04969, EC 1.3.1.9). Catalysed by enoyl-[acyl-carrier protein] reductase / trans-2-enoyl-CoA reductase (NAD+): fabV.
(6Z,9Z,12Z,15Z,18Z,21Z)-Tetracosahexaenoyl-CoA => (2E,6Z,9Z,12Z,15Z,18Z,21Z)-Tetracosaheptaenoyl-CoA. (6Z,9Z,12Z,15Z,18Z,21Z)-Tetracosahexaenoyl-CoA + Oxygen <=> (2E,6Z,9Z,12Z,15Z,18Z,21Z)-Tetracosaheptaenoyl-CoA + Hydrogen peroxide (R07934, EC 1.3.3.6). Catalysed by acyl-CoA oxidase: IAG44_23670, IAG44_35880.
(6Z,9Z,12Z,15Z,18Z)-Tetracosapentaenoyl-CoA => (2E,6Z,9Z,12Z,15Z,18Z)-Tetracosahexaenoyl-CoA. (6Z,9Z,12Z,15Z,18Z)-Tetracosapentaenoyl-CoA + Oxygen <=> (2E,6Z,9Z,12Z,15Z,18Z)-Tetracosahexaenoyl-CoA + Hydrogen peroxide (R07950, EC 1.3.3.6). Catalysed by acyl-CoA oxidase: IAG44_23670, IAG44_35880.
Hexadecanoic acid => Palmitoyl-CoA. ATP + Hexadecanoic acid + CoA <=> AMP + Palmitoyl-CoA + Diphosphate (R01280, EC 6.2.1.3). Catalysed by long-chain-fatty-acid---CoA ligase: IAG44_01195, IAG44_02480, IAG44_02895, IAG44_03020, IAG44_07150, IAG44_08240, IAG44_16710, IAG44_26480, IAG44_27365, IAG44_29530, IAG44_31935, IAG44_42860.
Hexadecanoyl-[acp] => 3-Oxostearoyl-[acp]. Hexadecanoyl-[acp] + Malonyl-[acyl-carrier protein] <=> 3-Oxostearoyl-[acp] + Acyl-carrier protein + CO2 (R07762, EC 2.3.1.179). Catalysed by 3-oxoacyl-[acyl-carrier-protein] synthase II: IAG44_20145, IAG44_28180.
3-Oxostearoyl-[acp] => (3R)-3-Hydroxyoctadecanoyl-[acyl-carrier protein]. 3-Oxostearoyl-[acp] + NADPH + H+ <=> (3R)-3-Hydroxyoctadecanoyl-[acyl-carrier protein] + NADP+ (R07763, EC 1.1.1.100). Catalysed by 3-oxoacyl-[acyl-carrier protein] reductase: IAG44_01205, IAG44_02960, IAG44_03055, IAG44_03515, IAG44_09595, IAG44_09645, IAG44_10400, IAG44_11620, IAG44_16720, IAG44_31260, fabG, IAG44_40285, IAG44_40525, IAG44_41390, IAG44_41400.
Links Octadecanoyl-[acyl-carrier protein] and Oleoyl-[acyl-carrier protein]. Octadecanoyl-[acyl-carrier protein] + 2 Reduced ferredoxin + Oxygen + 2 H+ <=> Oleoyl-[acyl-carrier protein] + 2 Oxidized ferredoxin + 2 H2O (R03370, EC 1.14.19.2). Catalysed by acyl-[acyl-carrier protein] desaturase: IAG44_06365, IAG44_34985.
Links Stearoyl-CoA and Oleoyl-CoA. Stearoyl-CoA + 2 Ferrocytochrome b5 + Oxygen + 2 H+ <=> Oleoyl-CoA + 2 Ferricytochrome b5 + 2 H2O (R02222, EC 1.14.19.1). Catalysed by stearoyl-CoA desaturase (Delta-9 desaturase): IAG44_24285, IAG44_41610.
Links Stearoyl-CoA and Oleoyl-CoA. Stearoyl-CoA + NADPH + H+ + Oxygen <=> Oleoyl-CoA + NADP+ + 2 H2O (R12048, EC 1.14.19.-). Catalysed by NADPH-dependent stearoyl-CoA 9-desaturase: IAG44_40115; stearoyl-CoA 9-desaturase NADPH oxidoreductase: IAG44_40110.

## Modules complete in this genome
beta-Oxidation, acyl-CoA synthesis (M00086)
beta-Oxidation (M00087)

## Related pathways
Citrate cycle (TCA cycle)
